Stanieria-Cyanosphaera (paromita98/RECONSTRUCTION-OF-GENOME-SCALE-METABOLIC-MODEL): mono-trans, poly-cis decaprenyl phosphate biosynthesis
Organism: Stanieria cyanosphaera
5 reactions and 2 genes.

reaction | equation | compartment | EC | gene rule | PMID
Isopentenyl-diphosphate delta3-delta2-isomerase | Isopentenyldiphosphate ⇌ DMAPP | cytosol | 5.3.3.2 | NC_019748_1_2074871_2075827 | -
Dimethylallyl-diphosphate:isopentenyl-diphosphate | Isopentenyldiphosphate + DMAPP ⇌ PPi + H+ + Geranyldiphosphate | cytosol | 2.5.1.1 | NC_019748_1_3884174_3885055 | -
Z-farnesyl diphosphate synthase | H+ + Isopentenyldiphosphate + Geranyldiphosphate → PPi + (2Z,6E)-Farnesyl diphosphate | cytosol | 2.5.1.68 | - | -
(2Z,6E)-farnesyl-diphosphate:isopentenyl-diphosphate farnesylcistransferase (adding 7 isopentenyl units) | 7 Isopentenyldiphosphate + (2Z,6E)-Farnesyl diphosphate → 7 PPi + 9 H+ + (2Z,6Z,10Z,14Z,18Z,22Z,26Z,30Z,34E)-Decaprenyl diphosphate | cytosol | 2.5.1.86 | - | -
Isopentenyl phosphate isomerase | Isopentenyl phosphate ⇌ DMAP | cytosol | 5.3.3.2 | NC_019748_1_2074871_2075827 | -